AGORA2 Serratia sp FGI94: Fatty acid synthesis (part 1 of 2)
Organism: Serratia sp FGI94
105 reactions and 30 genes.

1. 3-hydroxyacyl-CoA dehydratase (3-hydroxyisobutyryl-CoA), EC 4.2.1.17
   2-Methylprop-2-enoyl-CoA + H2O -> (S)-3-Hydroxyisobutyryl-CoA  (cytosol)
   Genes: Serratia_sp_FGI94__.RAST.CDS.2314 or Serratia_sp_FGI94__.RAST.CDS.221 or Serratia_sp_FGI94__.RAST.CDS.3171 or Serratia_sp_FGI94__.RAST.CDS.2315

2. 2-Methylprop-2-enoyl-CoA (2-Methylbut-2-enoyl-CoA), EC 4.2.1.17
   2-methylcrotonoyl-CoA(4-) + H2O <-> (2S,3S)-3-hydroxy-2-methylbutanoyl-CoA(4-)  (cytosol)
   Genes: Serratia_sp_FGI94__.RAST.CDS.2315 or Serratia_sp_FGI94__.RAST.CDS.221 or Serratia_sp_FGI94__.RAST.CDS.3171 or Serratia_sp_FGI94__.RAST.CDS.2314

3. 3-hydroxyacyl-CoA dehydrogenase (2-Methylacetoacetyl-CoA), EC 1.1.1.35
   (2S,3S)-3-hydroxy-2-methylbutanoyl-CoA(4-) + NAD+ <-> 2-methylacetoacetyl-CoA(4-) + H+ + NADH  (cytosol)
   Genes: (Serratia_sp_FGI94__.RAST.CDS.3171 or Serratia_sp_FGI94__.RAST.CDS.221) and unknown gene

4. Fatty-Acid- Coenzyme A Ligase (Tetradecanoate), EC 6.2.1.3
   ATP + CoA + tetradecanoate (n-C14:0) -> AMP + Diphosphate + Tetradecanoyl-CoA (n-C14:0CoA)  (cytosol)
   Genes: Serratia_sp_FGI94__.RAST.CDS.682 or Serratia_sp_FGI94__.RAST.CDS.2491 or Serratia_sp_FGI94__.RAST.CDS.275 or Serratia_sp_FGI94__.RAST.CDS.3814

5. C160 Fatty Acid Activation, EC 6.2.1.3
   ATP + CoA + Hexadecanoate (n-C16:0) -> AMP + Palmitoyl-CoA (n-C16:0CoA) + Diphosphate  (cytosol)
   Genes: Serratia_sp_FGI94__.RAST.CDS.3814 or Serratia_sp_FGI94__.RAST.CDS.275 or Serratia_sp_FGI94__.RAST.CDS.2491 or Serratia_sp_FGI94__.RAST.CDS.682

6. Fatty-Acid- Coenzyme A Ligase (Hexadecenoate)
   ATP + CoA + Hexadecenoate (n-C16:1) <-> AMP + Hexadecenoyl-CoA (n-C16:1CoA) + Diphosphate  (cytosol)
   Genes: Serratia_sp_FGI94__.RAST.CDS.682 or Serratia_sp_FGI94__.RAST.CDS.2491 or Serratia_sp_FGI94__.RAST.CDS.3814 or Serratia_sp_FGI94__.RAST.CDS.275

7. C180 Fatty Acid Activation, EC 6.2.1.3
   ATP + CoA + octadecanoate (n-C18:0) -> AMP + Diphosphate + Stearoyl-CoA (n-C18:0CoA)  (cytosol)
   Genes: Serratia_sp_FGI94__.RAST.CDS.682 or Serratia_sp_FGI94__.RAST.CDS.2491 or Serratia_sp_FGI94__.RAST.CDS.275 or Serratia_sp_FGI94__.RAST.CDS.3814

8. C181 Fatty Acid Activation, EC 6.2.1.3
   ATP + CoA + octadecenoate (n-C18:1) -> AMP + Octadecenoyl-CoA (n-C18:1CoA) + Diphosphate  (cytosol)
   Genes: Serratia_sp_FGI94__.RAST.CDS.682 or Serratia_sp_FGI94__.RAST.CDS.2491 or Serratia_sp_FGI94__.RAST.CDS.275 or Serratia_sp_FGI94__.RAST.CDS.3814

9. fatty-acid--CoA ligase (ANTEISO15), EC 6.2.1.3
   ATP + CoA + Fatty acid (Anteiso-C15:0) <-> fa4coa,Anteiso-C15:0 CoA Anteisopentadecanoyl-CoA + AMP + Diphosphate  (cytosol)
   Genes: Serratia_sp_FGI94__.RAST.CDS.2491 or Serratia_sp_FGI94__.RAST.CDS.682 or Serratia_sp_FGI94__.RAST.CDS.275 or Serratia_sp_FGI94__.RAST.CDS.3814

10. fatty-acid--CoA ligase (ANTEISO17), EC 6.2.1.3
   ATP + CoA + Fatty acid (Anteiso-C17:0) <-> fa12coa,Anteiso-C17:0 CoA Anteisoheptadecanoyl-CoA + AMP + Diphosphate  (cytosol)
   Genes: Serratia_sp_FGI94__.RAST.CDS.275 or Serratia_sp_FGI94__.RAST.CDS.3814 or Serratia_sp_FGI94__.RAST.CDS.2491 or Serratia_sp_FGI94__.RAST.CDS.682

11. fatty-acid--CoA ligase (ISO14), EC 6.2.1.3
   ATP + CoA + Fatty acid (Iso-C14:0) <-> AMP + fa1coa,Iso-C14:0 CoA Isotetradecanoyl-CoA + Diphosphate  (cytosol)
   Genes: Serratia_sp_FGI94__.RAST.CDS.2491 or Serratia_sp_FGI94__.RAST.CDS.682 or Serratia_sp_FGI94__.RAST.CDS.3814 or Serratia_sp_FGI94__.RAST.CDS.275

12. fatty-acid--CoA ligase (ISO15), EC 6.2.1.3
   ATP + CoA + Fatty acid (Iso-C15:0) <-> AMP + fa3coa,Iso-C15:0 CoA Isopentadecanoyl-CoA + Diphosphate  (cytosol)
   Genes: Serratia_sp_FGI94__.RAST.CDS.3814 or Serratia_sp_FGI94__.RAST.CDS.275 or Serratia_sp_FGI94__.RAST.CDS.2491 or Serratia_sp_FGI94__.RAST.CDS.682

13. fatty-acid--CoA ligase (ISO16), EC 6.2.1.3
   ATP + CoA + Fatty acid (iso-C16:0) <-> AMP + fa6coa,Iso-C16:0 CoA Isohexadecanoyl-CoA + Diphosphate  (cytosol)
   Genes: Serratia_sp_FGI94__.RAST.CDS.682 or Serratia_sp_FGI94__.RAST.CDS.2491 or Serratia_sp_FGI94__.RAST.CDS.275 or Serratia_sp_FGI94__.RAST.CDS.3814

14. fatty-acid--CoA ligase (ISO17), EC 6.2.1.3
   ATP + CoA + Fatty acid (Iso-C17:0) <-> AMP + fa11coa, Iso-C17:0 CoA Isoheptadecanoyl-CoA + Diphosphate  (cytosol)
   Genes: Serratia_sp_FGI94__.RAST.CDS.682 or Serratia_sp_FGI94__.RAST.CDS.2491 or Serratia_sp_FGI94__.RAST.CDS.3814 or Serratia_sp_FGI94__.RAST.CDS.275

15. 3-hydroxyacyl-CoA dehydrogenase (acetoacetyl-CoA), EC 1.1.1.35
   Acetoacetyl-CoA + H+ + NADH <-> (S)-3-hydroxybutanoyl-CoA(4-) + NAD+  (cytosol)
   Genes: (Serratia_sp_FGI94__.RAST.CDS.3171 or Serratia_sp_FGI94__.RAST.CDS.221) and unknown gene

16. 3-hydroxyacyl-CoA dehydratase (3-hydroxybutanoyl-CoA), EC 4.2.1.17
   (S)-3-hydroxybutanoyl-CoA(4-) <-> crotonoyl-CoA(4-) + H2O  (cytosol)
   Genes: Serratia_sp_FGI94__.RAST.CDS.2315 or Serratia_sp_FGI94__.RAST.CDS.3171 or Serratia_sp_FGI94__.RAST.CDS.221 or Serratia_sp_FGI94__.RAST.CDS.2314

17. 3-hydroxyacyl-CoA dehydrogenase (3-oxohexanoyl-CoA), EC 1.1.1.35
   3-Oxohexanoyl-CoA + H+ + NADH <-> (S)-3-Hydroxyhexanoyl-CoA + NAD+  (cytosol)
   Genes: unknown gene and (Serratia_sp_FGI94__.RAST.CDS.3171 or Serratia_sp_FGI94__.RAST.CDS.221)

18. 3-hydroxyacyl-CoA dehydrogenase (3-oxooctanoyl-CoA), EC 1.1.1.35
   3-Oxooctanoyl-CoA + H+ + NADH <-> (S)-3-Hydroxyoctanoyl-CoA + NAD+  (cytosol)
   Genes: (Serratia_sp_FGI94__.RAST.CDS.3171 or Serratia_sp_FGI94__.RAST.CDS.221) and unknown gene

19. 3-hydroxyacyl-CoA dehydratase (3-hydroxyoctanoyl-CoA), EC 4.2.1.17
   (S)-3-Hydroxyoctanoyl-CoA <-> H2O + trans-Oct-2-enoyl-CoA  (cytosol)
   Genes: Serratia_sp_FGI94__.RAST.CDS.2315 or Serratia_sp_FGI94__.RAST.CDS.2314 or Serratia_sp_FGI94__.RAST.CDS.221 or Serratia_sp_FGI94__.RAST.CDS.3171

20. 3-hydroxyacyl-CoA dehydrogenase (3-oxodecanoyl-CoA), EC 1.1.1.35
   3-Oxodecanoyl-CoA + H+ + NADH <-> (S)-3-Hydroxydecanoyl-CoA + NAD+  (cytosol)
   Genes: unknown gene and (Serratia_sp_FGI94__.RAST.CDS.221 or Serratia_sp_FGI94__.RAST.CDS.3171)

21. 3-hydroxyacyl-CoA dehydratase (3-hydroxydecanoyl-CoA), EC 4.2.1.17
   (S)-3-Hydroxydecanoyl-CoA <-> trans-Dec-2-enoyl-CoA + H2O  (cytosol)
   Genes: Serratia_sp_FGI94__.RAST.CDS.2315 or Serratia_sp_FGI94__.RAST.CDS.2314 or Serratia_sp_FGI94__.RAST.CDS.221 or Serratia_sp_FGI94__.RAST.CDS.3171

22. 3-hydroxyacyl-CoA dehydrogenase (3-oxododecanoyl-CoA), EC 1.1.1.35
   3-Oxododecanoyl-CoA + H+ + NADH <-> (S)-3-Hydroxydodecanoyl-CoA + NAD+  (cytosol)
   Genes: (Serratia_sp_FGI94__.RAST.CDS.3171 or Serratia_sp_FGI94__.RAST.CDS.221) and unknown gene

23. 3-hydroxyacyl-CoA dehydratase (3-hydroxydodecanoyl-CoA), EC 4.2.1.17
   (S)-3-Hydroxydodecanoyl-CoA <-> trans-Dodec-2-enoyl-CoA + H2O  (cytosol)
   Genes: Serratia_sp_FGI94__.RAST.CDS.2315 or Serratia_sp_FGI94__.RAST.CDS.3171 or Serratia_sp_FGI94__.RAST.CDS.221 or Serratia_sp_FGI94__.RAST.CDS.2314

24. 3-hydroxyacyl-CoA dehydrogenase (3-oxotetradecanoyl-CoA), EC 1.1.1.35
   3-Oxotetradecanoyl-CoA + H+ + NADH <-> (S)-3-Hydroxytetradecanoyl-CoA + NAD+  (cytosol)
   Genes: (Serratia_sp_FGI94__.RAST.CDS.221 or Serratia_sp_FGI94__.RAST.CDS.3171) and unknown gene

25. 3-hydroxyacyl-CoA dehydratase (3-hydroxytetradecanoyl-CoA), EC 4.2.1.17
   (S)-3-Hydroxytetradecanoyl-CoA <-> H2O + trans-Tetradec-2-enoyl-CoA  (cytosol)
   Genes: Serratia_sp_FGI94__.RAST.CDS.2315 or Serratia_sp_FGI94__.RAST.CDS.2314 or Serratia_sp_FGI94__.RAST.CDS.221 or Serratia_sp_FGI94__.RAST.CDS.3171

26. 3-hydroxyacyl-CoA dehydrogenase (3-oxohexadecanoyl-CoA), EC 1.1.1.35
   3-oxopalmitoyl-CoA(4-) + H+ + NADH <-> (S)-3-Hydroxyhexadecanoyl-CoA + NAD+  (cytosol)
   Genes: (Serratia_sp_FGI94__.RAST.CDS.221 or Serratia_sp_FGI94__.RAST.CDS.3171) and unknown gene

27. 3-hydroxyacyl-CoA dehydratase (3-hydroxyhexadecanoyl-CoA), EC 4.2.1.17
   (S)-3-Hydroxyhexadecanoyl-CoA <-> H2O + trans-Hexadec-2-enoyl-CoA  (cytosol)
   Genes: Serratia_sp_FGI94__.RAST.CDS.2315 or Serratia_sp_FGI94__.RAST.CDS.221 or Serratia_sp_FGI94__.RAST.CDS.3171 or Serratia_sp_FGI94__.RAST.CDS.2314

28. 3-hydroxyadipyl-CoA dehydrogenase (NADH), EC 1.1.1.35
   (3S)-3-Hydroxyadipyl-CoA + NAD+ -> H+ + NADH + 3-Oxoadipyl-CoA  (cytosol)
   Genes: (Serratia_sp_FGI94__.RAST.CDS.221 or Serratia_sp_FGI94__.RAST.CDS.3171) and unknown gene

29. 10-methyl-3-hydroxy-dodecanoyl-ACP hydro-lyase, EC 4.2.1.59
   10-methyl-3-hydroxy-dodecanoyl-ACP -> 10-methyl-trans-dodec-2-enoyl-ACP + H2O  (cytosol)

30. 10-methyl-trans-dodec-2-enoyl-ACPNAD+ oxidoreductase (A-specific), EC 1.3.1.9
   10-methyl-trans-dodec-2-enoyl-ACP + H+ + NADH -> 10-methyl-dodecanoyl-ACP + NAD+  (cytosol)

31. 10-methyl-dodecanoyl-ACPmalonyl-[acyl-carrier-protein] C-acyltransferase (decarboxylating), EC 2.3.1.41
   10-methyl-dodecanoyl-ACP + H+ + Malonyl-[acyl-carrier protein] -> 12-methyl-3-oxo-tetra-decanoyl-ACP + acyl carrier protein + CO2  (cytosol)
   Genes: (Serratia_sp_FGI94__.RAST.CDS.1802 or Serratia_sp_FGI94__.RAST.CDS.3620 or Serratia_sp_FGI94__.RAST.CDS.2208) and Serratia_sp_FGI94__.RAST.CDS.1798

32. 12-methyl-3-oxo-tetra-decanoyl-ACPNADP+ oxidoreductase, EC 1.1.1.100
   12-methyl-3-oxo-tetra-decanoyl-ACP + H+ + NADPH <-> 12-methyl-3-hydroxy-tetra-decanoyl-ACP + NADP+  (cytosol)
   Genes: Serratia_sp_FGI94__.RAST.CDS.552 or Serratia_sp_FGI94__.RAST.CDS.3815 or Serratia_sp_FGI94__.RAST.CDS.3906 or Serratia_sp_FGI94__.RAST.CDS.2311 or Serratia_sp_FGI94__.RAST.CDS.2324 or Serratia_sp_FGI94__.RAST.CDS.3692 or Serratia_sp_FGI94__.RAST.CDS.1868 or Serratia_sp_FGI94__.RAST.CDS.1800 or Serratia_sp_FGI94__.RAST.CDS.2934 or Serratia_sp_FGI94__.RAST.CDS.2142 or Serratia_sp_FGI94__.RAST.CDS.3261 or Serratia_sp_FGI94__.RAST.CDS.2281 or Serratia_sp_FGI94__.RAST.CDS.2204 or Serratia_sp_FGI94__.RAST.CDS.1343 or Serratia_sp_FGI94__.RAST.CDS.2333 or Serratia_sp_FGI94__.RAST.CDS.432 or Serratia_sp_FGI94__.RAST.CDS.3617

33. 12-methyl-3-hydroxy-tetra-decanoyl-ACP hydro-lyase, EC 4.2.1.59
   12-methyl-3-hydroxy-tetra-decanoyl-ACP -> 12-methyl-trans-tetra-dec-2-enoyl-ACP + H2O  (cytosol)

34. 12-methyl-trans-tetra-dec-2-enoyl-ACPNAD+ oxidoreductase (A-specific), EC 1.3.1.9
   12-methyl-trans-tetra-dec-2-enoyl-ACP + H+ + NADH -> 12-methyl-tetra-decanoyl-ACP + NAD+  (cytosol)

35. 12-methyl-tetra-decanoyl-ACPmalonyl-[acyl-carrier-protein] C-acyltransferase (decarboxylating), EC 2.3.1.41
   12-methyl-tetra-decanoyl-ACP + H+ + Malonyl-[acyl-carrier protein] -> 14-methyl-3-oxo-hexa-decanoyl-ACP + acyl carrier protein + CO2  (cytosol)
   Genes: (Serratia_sp_FGI94__.RAST.CDS.2208 or Serratia_sp_FGI94__.RAST.CDS.3620 or Serratia_sp_FGI94__.RAST.CDS.1802) and Serratia_sp_FGI94__.RAST.CDS.1798

36. 14-methyl-3-oxo-hexa-decanoyl-ACPNADP+ oxidoreductase, EC 1.1.1.100
   14-methyl-3-oxo-hexa-decanoyl-ACP + H+ + NADPH <-> 14-methyl-3-hydroxy-hexa-decanoyl-ACP + NADP+  (cytosol)
   Genes: Serratia_sp_FGI94__.RAST.CDS.2333 or Serratia_sp_FGI94__.RAST.CDS.3617 or Serratia_sp_FGI94__.RAST.CDS.432 or Serratia_sp_FGI94__.RAST.CDS.2142 or Serratia_sp_FGI94__.RAST.CDS.2934 or Serratia_sp_FGI94__.RAST.CDS.1343 or Serratia_sp_FGI94__.RAST.CDS.2204 or Serratia_sp_FGI94__.RAST.CDS.2281 or Serratia_sp_FGI94__.RAST.CDS.3261 or Serratia_sp_FGI94__.RAST.CDS.2324 or Serratia_sp_FGI94__.RAST.CDS.2311 or Serratia_sp_FGI94__.RAST.CDS.1800 or Serratia_sp_FGI94__.RAST.CDS.1868 or Serratia_sp_FGI94__.RAST.CDS.3692 or Serratia_sp_FGI94__.RAST.CDS.552 or Serratia_sp_FGI94__.RAST.CDS.3906 or Serratia_sp_FGI94__.RAST.CDS.3815

37. 14-methyl-3-hydroxy-hexa-decanoyl-ACP hydro-lyase, EC 4.2.1.59
   14-methyl-3-hydroxy-hexa-decanoyl-ACP -> 14-methyl-trans-hexa-dec-2-enoyl-ACP + H2O  (cytosol)

38. 14mtpalm2eACP[c][e]:nad[c]P+ oxidoreductase (A-specific), EC 1.3.1.10
   14-methyl-trans-hexa-dec-2-enoyl-ACP + H+ + NADPH -> 14-methyl-hexa-decanoyl-ACP + NADP+  (cytosol)

39. Fatty-acyl-ACP synthase (n-C14:0ACP), reversed
   acyl carrier protein + CO2 + H2O + Myristoyl-ACP (n-C14:0ACP) + 2 NADP+ -> Dodecanoyl-ACP (n-C12:0ACP) + 3 H+ + Malonyl-[acyl-carrier protein] + 2 NADPH  (cytosol)

40. 3-oxoacyl-[acyl-carrier-protein] synthase (n-C14:0), EC 2.3.1.41
   Dodecanoyl-ACP (n-C12:0ACP) + H+ + Malonyl-[acyl-carrier protein] -> 3-Oxotetradecanoyl-[acyl-carrier protein] + acyl carrier protein + CO2  (cytosol)
   Genes: (Serratia_sp_FGI94__.RAST.CDS.1798 and (Serratia_sp_FGI94__.RAST.CDS.3620 or Serratia_sp_FGI94__.RAST.CDS.1802 or Serratia_sp_FGI94__.RAST.CDS.2208)) or Serratia_sp_FGI94__.RAST.CDS.3161

41. 3-oxoacyl-[acyl-carrier-protein] reductase (n-C14:0), EC 1.1.1.100
   3-Oxotetradecanoyl-[acyl-carrier protein] + H+ + NADPH <-> (R)-3-Hydroxytetradecanoyl-[acyl-carrier protein] + NADP+  (cytosol)
   Genes: Serratia_sp_FGI94__.RAST.CDS.552 or Serratia_sp_FGI94__.RAST.CDS.3906 or Serratia_sp_FGI94__.RAST.CDS.3815 or Serratia_sp_FGI94__.RAST.CDS.2324 or Serratia_sp_FGI94__.RAST.CDS.2311 or Serratia_sp_FGI94__.RAST.CDS.1800 or Serratia_sp_FGI94__.RAST.CDS.1868 or Serratia_sp_FGI94__.RAST.CDS.3692 or Serratia_sp_FGI94__.RAST.CDS.2142 or Serratia_sp_FGI94__.RAST.CDS.2934 or Serratia_sp_FGI94__.RAST.CDS.2281 or Serratia_sp_FGI94__.RAST.CDS.2204 or Serratia_sp_FGI94__.RAST.CDS.1343 or Serratia_sp_FGI94__.RAST.CDS.3261 or Serratia_sp_FGI94__.RAST.CDS.2333 or Serratia_sp_FGI94__.RAST.CDS.432 or Serratia_sp_FGI94__.RAST.CDS.3617

42. 3-oxoacyl-[acyl-carrier-protein] synthase (n-C10:0), EC 2.3.1.41
   H+ + Malonyl-[acyl-carrier protein] + Octanoyl-ACP (n-C8:0ACP) -> 3-Oxodecanoyl-[acyl-carrier protein] + acyl carrier protein + CO2  (cytosol)
   Genes: ((Serratia_sp_FGI94__.RAST.CDS.3620 or Serratia_sp_FGI94__.RAST.CDS.1802 or Serratia_sp_FGI94__.RAST.CDS.2208) and Serratia_sp_FGI94__.RAST.CDS.1798) or Serratia_sp_FGI94__.RAST.CDS.3161

43. 3-oxoacyl-[acyl-carrier-protein] reductase (n-C10:0), EC 1.1.1.100
   3-Oxodecanoyl-[acyl-carrier protein] + H+ + NADPH <-> (R)-3-Hydroxydecanoyl-[acyl-carrier protein] + NADP+  (cytosol)
   Genes: Serratia_sp_FGI94__.RAST.CDS.2142 or Serratia_sp_FGI94__.RAST.CDS.2934 or Serratia_sp_FGI94__.RAST.CDS.2281 or Serratia_sp_FGI94__.RAST.CDS.2204 or Serratia_sp_FGI94__.RAST.CDS.1343 or Serratia_sp_FGI94__.RAST.CDS.3261 or Serratia_sp_FGI94__.RAST.CDS.2333 or Serratia_sp_FGI94__.RAST.CDS.432 or Serratia_sp_FGI94__.RAST.CDS.3617 or Serratia_sp_FGI94__.RAST.CDS.552 or Serratia_sp_FGI94__.RAST.CDS.3906 or Serratia_sp_FGI94__.RAST.CDS.3815 or Serratia_sp_FGI94__.RAST.CDS.2324 or Serratia_sp_FGI94__.RAST.CDS.2311 or Serratia_sp_FGI94__.RAST.CDS.1800 or Serratia_sp_FGI94__.RAST.CDS.3692 or Serratia_sp_FGI94__.RAST.CDS.1868

44. 10-methyl-undecanoyl-ACPmalonyl-[acyl-carrier-protein] C-acyltransferase (decarboxylating), EC 2.3.1.41
   10-methyl-undecanoyl-ACP + H+ + Malonyl-[acyl-carrier protein] -> 12-methyl-3-oxo-tridecanoyl-ACP + acyl carrier protein + CO2  (cytosol)
   Genes: Serratia_sp_FGI94__.RAST.CDS.1798 and (Serratia_sp_FGI94__.RAST.CDS.1802 or Serratia_sp_FGI94__.RAST.CDS.3620 or Serratia_sp_FGI94__.RAST.CDS.2208)

45. 12-methyl-3-oxo-tridecanoyl-ACPNADP+ oxidoreductase, EC 1.1.1.100
   12-methyl-3-oxo-tridecanoyl-ACP + H+ + NADPH <-> 12-methyl-3-hydroxy-tridecanoyl-ACP + NADP+  (cytosol)
   Genes: Serratia_sp_FGI94__.RAST.CDS.552 or Serratia_sp_FGI94__.RAST.CDS.3815 or Serratia_sp_FGI94__.RAST.CDS.3906 or Serratia_sp_FGI94__.RAST.CDS.2311 or Serratia_sp_FGI94__.RAST.CDS.2324 or Serratia_sp_FGI94__.RAST.CDS.1868 or Serratia_sp_FGI94__.RAST.CDS.3692 or Serratia_sp_FGI94__.RAST.CDS.1800 or Serratia_sp_FGI94__.RAST.CDS.2934 or Serratia_sp_FGI94__.RAST.CDS.2142 or Serratia_sp_FGI94__.RAST.CDS.3261 or Serratia_sp_FGI94__.RAST.CDS.2281 or Serratia_sp_FGI94__.RAST.CDS.2204 or Serratia_sp_FGI94__.RAST.CDS.1343 or Serratia_sp_FGI94__.RAST.CDS.2333 or Serratia_sp_FGI94__.RAST.CDS.432 or Serratia_sp_FGI94__.RAST.CDS.3617

46. 11-methyl-dodecanoyl-ACPmalonyl-[acyl-carrier-protein] C-acyltransferase (decarboxylating), EC 2.3.1.41
   11-methyl-dodecanoyl-ACP + H+ + Malonyl-[acyl-carrier protein] -> 13-methyl-3-oxo-tetra-decanoyl-ACP + acyl carrier protein + CO2  (cytosol)
   Genes: Serratia_sp_FGI94__.RAST.CDS.1798 and (Serratia_sp_FGI94__.RAST.CDS.1802 or Serratia_sp_FGI94__.RAST.CDS.3620 or Serratia_sp_FGI94__.RAST.CDS.2208)

47. 13-methyl-3-oxo-tetra-decanoyl-ACPNADP+ oxidoreductase, EC 1.1.1.100
   13-methyl-3-oxo-tetra-decanoyl-ACP + H+ + NADPH <-> 13-methyl-3-hydroxy-tetra-decanoyl-ACP + NADP+  (cytosol)
   Genes: Serratia_sp_FGI94__.RAST.CDS.2142 or Serratia_sp_FGI94__.RAST.CDS.2934 or Serratia_sp_FGI94__.RAST.CDS.2281 or Serratia_sp_FGI94__.RAST.CDS.1343 or Serratia_sp_FGI94__.RAST.CDS.2204 or Serratia_sp_FGI94__.RAST.CDS.3261 or Serratia_sp_FGI94__.RAST.CDS.2333 or Serratia_sp_FGI94__.RAST.CDS.432 or Serratia_sp_FGI94__.RAST.CDS.3617 or Serratia_sp_FGI94__.RAST.CDS.552 or Serratia_sp_FGI94__.RAST.CDS.3906 or Serratia_sp_FGI94__.RAST.CDS.3815 or Serratia_sp_FGI94__.RAST.CDS.2324 or Serratia_sp_FGI94__.RAST.CDS.2311 or Serratia_sp_FGI94__.RAST.CDS.1800 or Serratia_sp_FGI94__.RAST.CDS.3692 or Serratia_sp_FGI94__.RAST.CDS.1868

48. 13-methyl-3-hydroxy-tetra-decanoyl-ACP hydro-lyase, EC 4.2.1.59
   13-methyl-3-hydroxy-tetra-decanoyl-ACP -> 13-methyl-trans-tetra-dec-2-enoyl-ACP + H2O  (cytosol)

49. 13-methyl-trans-tetra-dec-2-enoyl-ACPNAD+ oxidoreductase (A-specific), EC 1.3.1.9
   13-methyl-trans-tetra-dec-2-enoyl-ACP + H+ + NADH -> 13-methyl-tetra-decanoyl-ACP + NAD+  (cytosol)

50. 13-methyl-tetra-decanoyl-ACPmalonyl-[acyl-carrier-protein] C-acyltransferase (decarboxylating), EC 2.3.1.41
   13-methyl-tetra-decanoyl-ACP + H+ + Malonyl-[acyl-carrier protein] -> 15-methyl-3-oxo-hexa-decanoyl-ACP + acyl carrier protein + CO2  (cytosol)
   Genes: Serratia_sp_FGI94__.RAST.CDS.1798 and (Serratia_sp_FGI94__.RAST.CDS.3620 or Serratia_sp_FGI94__.RAST.CDS.1802 or Serratia_sp_FGI94__.RAST.CDS.2208)

51. 15-methyl-3-oxo-hexa-decanoyl-ACPNADP+ oxidoreductase, EC 1.1.1.100
   15-methyl-3-oxo-hexa-decanoyl-ACP + H+ + NADPH <-> 15-methyl-3-hydroxy-hexa-decanoyl-ACP + NADP+  (cytosol)
   Genes: Serratia_sp_FGI94__.RAST.CDS.2333 or Serratia_sp_FGI94__.RAST.CDS.3617 or Serratia_sp_FGI94__.RAST.CDS.432 or Serratia_sp_FGI94__.RAST.CDS.2934 or Serratia_sp_FGI94__.RAST.CDS.2142 or Serratia_sp_FGI94__.RAST.CDS.3261 or Serratia_sp_FGI94__.RAST.CDS.2204 or Serratia_sp_FGI94__.RAST.CDS.1343 or Serratia_sp_FGI94__.RAST.CDS.2281 or Serratia_sp_FGI94__.RAST.CDS.2311 or Serratia_sp_FGI94__.RAST.CDS.2324 or Serratia_sp_FGI94__.RAST.CDS.3692 or Serratia_sp_FGI94__.RAST.CDS.1868 or Serratia_sp_FGI94__.RAST.CDS.1800 or Serratia_sp_FGI94__.RAST.CDS.552 or Serratia_sp_FGI94__.RAST.CDS.3815 or Serratia_sp_FGI94__.RAST.CDS.3906

52. 15-methyl-3-hydroxy-hexa-decanoyl-ACP hydro-lyase, EC 4.2.1.59
   15-methyl-3-hydroxy-hexa-decanoyl-ACP -> 15-methyl-trans-hexa-dec-2-enoyl-ACP + H2O  (cytosol)

53. 15-methyl-trans-hexa-dec-2-enoyl-ACPNAD+ oxidoreductase (A-specific), EC 1.3.1.9
   15-methyl-trans-hexa-dec-2-enoyl-ACP + H+ + NADH -> 15-methyl-hexa-decanoyl-ACP + NAD+  (cytosol)

54. 3-oxoacyl-[acyl-carrier-protein] synthase (n-C12:0), EC 2.3.1.41
   Decanoyl-ACP (n-C10:0ACP) + H+ + Malonyl-[acyl-carrier protein] -> 3-Oxododecanoyl-[acyl-carrier protein] + acyl carrier protein + CO2  (cytosol)
   Genes: (Serratia_sp_FGI94__.RAST.CDS.1798 and (Serratia_sp_FGI94__.RAST.CDS.2208 or Serratia_sp_FGI94__.RAST.CDS.1802 or Serratia_sp_FGI94__.RAST.CDS.3620)) or Serratia_sp_FGI94__.RAST.CDS.3161

55. 3-oxoacyl-[acyl-carrier-protein] reductase (n-C12:0), EC 1.1.1.100
   3-Oxododecanoyl-[acyl-carrier protein] + H+ + NADPH <-> (R)-3-Hydroxydodecanoyl-[acyl-carrier protein] + NADP+  (cytosol)
   Genes: Serratia_sp_FGI94__.RAST.CDS.2333 or Serratia_sp_FGI94__.RAST.CDS.3617 or Serratia_sp_FGI94__.RAST.CDS.432 or Serratia_sp_FGI94__.RAST.CDS.2934 or Serratia_sp_FGI94__.RAST.CDS.2142 or Serratia_sp_FGI94__.RAST.CDS.3261 or Serratia_sp_FGI94__.RAST.CDS.1343 or Serratia_sp_FGI94__.RAST.CDS.2204 or Serratia_sp_FGI94__.RAST.CDS.2281 or Serratia_sp_FGI94__.RAST.CDS.2311 or Serratia_sp_FGI94__.RAST.CDS.2324 or Serratia_sp_FGI94__.RAST.CDS.3692 or Serratia_sp_FGI94__.RAST.CDS.1868 or Serratia_sp_FGI94__.RAST.CDS.1800 or Serratia_sp_FGI94__.RAST.CDS.552 or Serratia_sp_FGI94__.RAST.CDS.3815 or Serratia_sp_FGI94__.RAST.CDS.3906

56. 12-methyl-tridecanoyl-ACPmalonyl-[acyl-carrier-protein] C-acyltransferase (decarboxylating), EC 2.3.1.41
   12-methyl-tridecanoyl-ACP + H+ + Malonyl-[acyl-carrier protein] -> 14-methyl-3-oxo-pentadecanoyl-ACP + acyl carrier protein + CO2  (cytosol)
   Genes: Serratia_sp_FGI94__.RAST.CDS.1798 and (Serratia_sp_FGI94__.RAST.CDS.2208 or Serratia_sp_FGI94__.RAST.CDS.1802 or Serratia_sp_FGI94__.RAST.CDS.3620)

57. 14-methyl-3-oxo-pentadecanoyl-ACPNADP+ oxidoreductase, EC 1.1.1.100
   14-methyl-3-oxo-pentadecanoyl-ACP + H+ + NADPH <-> 14-methyl-3-hydroxy-pentadecanoyl-ACP + NADP+  (cytosol)
   Genes: Serratia_sp_FGI94__.RAST.CDS.1800 or Serratia_sp_FGI94__.RAST.CDS.3692 or Serratia_sp_FGI94__.RAST.CDS.1868 or Serratia_sp_FGI94__.RAST.CDS.2324 or Serratia_sp_FGI94__.RAST.CDS.2311 or Serratia_sp_FGI94__.RAST.CDS.3906 or Serratia_sp_FGI94__.RAST.CDS.3815 or Serratia_sp_FGI94__.RAST.CDS.552 or Serratia_sp_FGI94__.RAST.CDS.432 or Serratia_sp_FGI94__.RAST.CDS.3617 or Serratia_sp_FGI94__.RAST.CDS.2333 or Serratia_sp_FGI94__.RAST.CDS.2281 or Serratia_sp_FGI94__.RAST.CDS.2204 or Serratia_sp_FGI94__.RAST.CDS.1343 or Serratia_sp_FGI94__.RAST.CDS.3261 or Serratia_sp_FGI94__.RAST.CDS.2142 or Serratia_sp_FGI94__.RAST.CDS.2934

58. 3-oxoacyl-[acyl-carrier-protein] synthase (n-C16:0), EC 2.3.1.41
   H+ + Malonyl-[acyl-carrier protein] + Myristoyl-ACP (n-C14:0ACP) -> 3-Oxohexadecanoyl-[acyl-carrier protein] + acyl carrier protein + CO2  (cytosol)
   Genes: ((Serratia_sp_FGI94__.RAST.CDS.2208 or Serratia_sp_FGI94__.RAST.CDS.1802 or Serratia_sp_FGI94__.RAST.CDS.3620) and Serratia_sp_FGI94__.RAST.CDS.1798) or Serratia_sp_FGI94__.RAST.CDS.3161

59. 3-oxoacyl-[acyl-carrier-protein] reductase (n-C16:0), EC 1.1.1.100
   3-Oxohexadecanoyl-[acyl-carrier protein] + H+ + NADPH <-> R-3-hydroxypalmitoyl-[acyl-carrier protein] + NADP+  (cytosol)
   Genes: Serratia_sp_FGI94__.RAST.CDS.552 or Serratia_sp_FGI94__.RAST.CDS.3815 or Serratia_sp_FGI94__.RAST.CDS.3906 or Serratia_sp_FGI94__.RAST.CDS.2311 or Serratia_sp_FGI94__.RAST.CDS.2324 or Serratia_sp_FGI94__.RAST.CDS.3692 or Serratia_sp_FGI94__.RAST.CDS.1868 or Serratia_sp_FGI94__.RAST.CDS.1800 or Serratia_sp_FGI94__.RAST.CDS.2934 or Serratia_sp_FGI94__.RAST.CDS.2142 or Serratia_sp_FGI94__.RAST.CDS.3261 or Serratia_sp_FGI94__.RAST.CDS.1343 or Serratia_sp_FGI94__.RAST.CDS.2204 or Serratia_sp_FGI94__.RAST.CDS.2281 or Serratia_sp_FGI94__.RAST.CDS.2333 or Serratia_sp_FGI94__.RAST.CDS.3617 or Serratia_sp_FGI94__.RAST.CDS.432